Naphthalene degradation - Streptococcus pneumoniae TCH8431/19A (serotype 19A)
KEGG pathway snc00626
Organism: Streptococcus pneumoniae TCH8431/19A (serotype 19A) (Prokaryotes > Bacteria > Bacilli > Streptococcus)
Projected from a reference pathway through KEGG orthologs, so not all of it need apply to this organism.
Only part of this genome's gene assignments is listed here.
Class: Metabolism > Xenobiotics biodegradation and metabolism

[Reactions]
* 1-Hydroxymethylnaphthalene => 1-Naphthaldehyde. 1-Hydroxymethylnaphthalene + NAD+ <=> 1-Naphthaldehyde + NADH + H+ (R06917, EC 1.1.1.1). Catalysed by acetaldehyde dehydrogenase / alcohol dehydrogenase: HMPREF0837_10020; alcohol dehydrogenase, propanol-preferring: HMPREF0837_10600.
* (2-Naphthyl)methanol => 2-Naphthaldehyde. (2-Naphthyl)methanol + NAD+ <=> 2-Naphthaldehyde + NADH + H+ (R06927, EC 1.1.1.1). Catalysed by acetaldehyde dehydrogenase / alcohol dehydrogenase: HMPREF0837_10020; alcohol dehydrogenase, propanol-preferring: HMPREF0837_10600.
